AGORA2 Bacillus cereus BAG3O 1: Nitrogen metabolism
Organism: Bacillus cereus BAG3O 1
3 reactions and 3 genes.

reaction | equation | compartment | EC | gene rule | PMID
NADH:hydroxylamine oxidoreductase | H2O + NAD+ + Ammonium <-> 2 H+ + Hydroxylamine + NADH | cytosol | - | WP_033659877.1 or KQ1_RS16925 | -
nitric oxide dioxygenase | NADH + 2 Nitric oxide + 2 O2 -> H+ + NAD+ + 2 Nitrate | cytosol | 1.14.12.17 | 1085388.3.1390_87.peg | -
nitric oxide dioxygenase | NADPH + 2 Nitric oxide + 2 O2 -> H+ + NADP+ + 2 Nitrate | cytosol | 1.14.12.17 | 1085388.3.1390_87.peg | -